# beta-Alanine metabolism - Vreelandella neptunia MSP3
KEGG pathway half00410
Organism: Vreelandella neptunia MSP3 (Prokaryotes > Bacteria > other Gammaproteobacteria > Vreelandella)
Projected from a reference pathway through KEGG orthologs, so not all of it need apply to this organism.
Only part of this genome's gene assignments is listed here.
Class: Metabolism > Metabolism of other amino acids

Reactions:
* Propenoyl-CoA <=> 3-Hydroxypropionyl-CoA. 3-Hydroxypropionyl-CoA <=> Propenoyl-CoA + H2O (R03045, EC 4.2.1.17). Catalysed by 3-hydroxyacyl-CoA dehydrogenase / enoyl-CoA hydratase / 3-hydroxybutyryl-CoA epimerase / enoyl-CoA isomerase: fadB (QEN58_11805).
* 3-Oxopropanoate => Acetyl-CoA. 3-Oxopropanoate + CoA + NAD+ <=> Acetyl-CoA + CO2 + NADH + H+ (R00705, EC 1.2.1.18, 1.2.1.27). Catalysed by malonate-semialdehyde dehydrogenase (acetylating) / methylmalonate-semialdehyde dehydrogenase: QEN58_13610, QEN58_14065, QEN58_17230, QEN58_17670.
* 3-Oxopropanoate => Acetyl-CoA. 3-Oxopropanoate + CoA + NADP+ <=> Acetyl-CoA + CO2 + NADPH + H+ (R00706, EC 1.2.1.18). Catalysed by malonate-semialdehyde dehydrogenase (acetylating) / methylmalonate-semialdehyde dehydrogenase: QEN58_13610, QEN58_14065, QEN58_17230, QEN58_17670.
* 3-Oxopropanoate <=> beta-Alanine. L-Alanine + 3-Oxopropanoate <=> Pyruvate + beta-Alanine (R00907, EC 2.6.1.18). Catalysed by beta-alanine--pyruvate transaminase: QEN58_17235.
* beta-Alanine <=> 3-Oxopropanoate. beta-Alanine + 2-Oxoglutarate <=> 3-Oxopropanoate + L-Glutamate (R00908, EC 2.6.1.19, 2.6.1.55). Catalysed by 4-aminobutyrate aminotransferase / (S)-3-amino-2-methylpropionate transaminase / 5-aminovalerate transaminase: gabT (QEN58_03295), gabT (QEN58_17380); taurine---2-oxoglutarate transaminase: QEN58_17605.
* beta-Alanine => Pantothenate. ATP + (R)-Pantoate + beta-Alanine <=> AMP + Diphosphate + Pantothenate (R02473, EC 6.3.2.1). Catalysed by pantoate--beta-alanine ligase: panC (QEN58_01615).
* L-Aspartate => beta-Alanine. L-Aspartate <=> beta-Alanine + CO2 (R00489, EC 4.1.1.15). Catalysed by glutamate decarboxylase: QEN58_04270.
* Malonyl-CoA => Acetyl-CoA. Malonyl-CoA <=> Acetyl-CoA + CO2 (R00233, EC 4.1.1.9). Catalysed by malonyl-CoA decarboxylase: QEN58_16910.
* 5,6-Dihydrouracil <=> Uracil. 5,6-Dihydrouracil + NAD+ <=> Uracil + NADH + H+ (R00977, EC 1.3.1.1). Catalysed by dihydropyrimidine dehydrogenase (NAD+) subunit PreA: preA (QEN58_17100).
* 5,6-Dihydrouracil <=> 3-Ureidopropionate. 5,6-Dihydrouracil + H2O <=> 3-Ureidopropionate (R02269, EC 3.5.2.2). Catalysed by dihydropyrimidinase: hydA (QEN58_17090), hydA (QEN58_17950).
* 3-Aminopropanal => beta-Alanine. 3-Aminopropanal + NAD+ + H2O <=> beta-Alanine + NADH + H+ (R00904, EC 1.2.1.3). Catalysed by aldehyde dehydrogenase (NAD+): QEN58_18990.
* 4-Aminobutyraldehyde => 4-Aminobutanoate. 4-Aminobutyraldehyde + NAD+ + H2O <=> 4-Aminobutanoate + NADH + H+ (R02549, EC 1.2.1.19, 1.2.1.3). Catalysed by aldehyde dehydrogenase (NAD+): QEN58_18990; aminobutyraldehyde dehydrogenase: QEN58_17365.

Modules complete in this genome:
* Pyrimidine degradation, uracil => beta-alanine, thymine => 3-aminoisobutanoate (M00046)
